iCN718 strain model 480119.5: genome-scale metabolic model of Acinetobacter baumannii strain 480119.5
A strain model derived from iCN718 by gene presence; gene names are those of the reference strain.

The model has 1015 reactions, 888 metabolites and 707 genes. Metabolites by compartment: cytosol 767, extracellular space 119, periplasm 1, endoplasmic reticulum 1.

Subsystems (reactions, genes):
- Extracellular exchange: 119, 0
- Reactions with no subsystem: 67, 29
- Purine metabolism: 41, 28
- Pyrimidine metabolism: 27, 15
- Phenylalanine, tyrosine and tryptophan biosynthesis: 25, 27
- Glycerophospholipid metabolism: 24, 31
- Glycine, serine and threonine metabolism: 20, 37
- Urea cycle and metabolism of amino groups: 20, 25
- Porphyrin and chlorophyll metabolism: 20, 14
- Pyruvate metabolism: 19, 28
- Arginine and proline metabolism: 18, 13
- Histidine metabolism: 18, 28
- Nicotinate and nicotinamide metabolism: 18, 16
- Glycolysis/ Gluconeogenesis: 17, 30
- Tyrosine metabolism: 17, 39
- Ubiquinone biosynthesis: 16, 8
- Butanoate metabolism: 15, 42
- Valine, leucine and isoleucine biosynthesis: 14, 15
- Purine metabolism (De novo): 14, 15
- Valine, leucine and isoleucine degradation: 14, 28
- Folate biosynthesis: 14, 16
- Nitrogen metabolism: 13, 15
- Lipopolysaccharide biosynthesis: 13, 13
- Methionine metabolism: 12, 12
- Cysteine metabolism: 12, 10
- TCA cycle: 11, 17
- Pentose phosphate pathway: 11, 11
- Aminosugars metabolism: 11, 9
- Propanoate metabolism: 11, 25
- Lysine biosynthesis: 11, 14
- Phenylalanine metabolism: 11, 28
- Tryptophan metabolism: 11, 18
- Peptidoglycan biosynthesis: 11, 9
- Vitamin B6 metabolism: 11, 7
- Pantothenate and CoA biosynthesis: 11, 10
- Biosynthesis of steroids: 10, 7
- Riboflavin metabolism: 10, 8
- Glyoxylate and dicarboxylate metabolism: 9, 10
- Fatty acid metabolism: 9, 15
- Thiamine metabolism: 9, 8
- One carbon pool by folate: 9, 7
- Pyrimidine metabolism (De novo): 8, 7
- Alanine and aspartate metabolism: 8, 10
- Intracellular demand: 8, 0
- Oxidative phosphorylation: 7, 30
- Glycerolipid metabolism: 7, 10
- Glutamate metabolism: 7, 13
- Selenoamino acid metabolism: 7, 8
- Fructose and mannose metabolism: 6, 16
- Sulfur metabolism: 6, 6
- Biotin metabolism: 6, 5
- Nucleotide sugars metabolism: 5, 2
- beta-Alanine metabolism: 5, 7
- Glutathione metabolism: 5, 8
- Lysine degradation: 5, 4
- Fatty acid biosynthesis: 4, 16
- Starch and sucrose metabolism: 3, 2
- Aminophosphonate metabolism: 3, 5
- FUM transport: 3, 3
- ALA transport: 3, 1
- ARG transport: 3, 1
- ASN transport: 3, 0
- GLN transport: 3, 0
- GLU transport: 3, 6
- GLY transport: 3, 0
- PRO transport: 3, 4
- Galactose metabolism: 2, 3
- D-Glutamine and D-glutamate metabolism: 2, 4
- D-Alanine metabolism: 2, 3
- Biomass and maintenance functions: 2, 0
- MAL transport: 2, 2
- SUCC transport: 2, 1
- ASP transport: 2, 5
- CYS transport: 2, 0
- HIS transport: 2, 4
- ILE transport: 2, 1
- LEU transport: 2, 1
- LYS transport: 2, 5
- MET transport: 2, 6
- PHE transport: 2, 4
- SER transport: 2, 0
- THR transport: 2, 0
- TYR transport: 2, 3
- VAL transport: 2, 1
- Cyanoamino acid metabolism: 2, 1
- Transport, Extracellular: 2, 2
- Pentose and glucuronate interconversions: 1, 1
- Ascorbate and aldarate metabolism: 1, 4
- Inositol metabolism: 1, 2
- Taurine and hypotaurine metabolism: 1, 1
- Coenzymes and prosthetic groups: 1, 2
- IMAL transport: 1, 0
- FRU transport: 1, 0
- GLC transport: 1, 0
- GLUC transport: 1, 0
- MLT transport: 1, 0
- MNT transport: 1, 0
- NAGA transport: 1, 0
- SUC transport: 1, 0
- TRE transport: 1, 0
- 2PG transport: 1, 0
- 3PG transport: 1, 0
- AKG transport: 1, 1
- CIT transport: 1, 0
- FORMATE transport: 1, 0
- ICIT transport: 1, 0
- GLYCOLATE transport: 1, 0
- NO3 transport: 1, 4
- PI transport: 1, 1
- SLF transport: 1, 4
- DALA transport: 1, 0
- DGLU transport: 1, 0
- TRP transport: 1, 3
- DSER transport: 1, 0
- ORN transport: 1, 1
- PTRC transport: 1, 0
- SPRMD transport: 1, 0
- UREA transport: 1, 0
- CHOLINE transport: 1, 4
- ADN transport: 1, 0
- CYTD transport: 1, 0
- DA transport: 1, 0
- DC transport: 1, 0
- DG transport: 1, 0
- DT transport: 1, 0
- DU transport: 1, 0
- GSN transport: 1, 0
- URI transport: 1, 0
- CT transport: 1, 2
- XAN transport: 1, 1
- URA transport: 1, 3
- TR transport: 1, 7
- ETHA transport: 1, 0
- BETAINE transport: 1, 1
- BZ transport: 1, 0
- Glycolysis/Gluconeogensis/Butanoate metabolism: 1, 0
- Fatty acid biosynthesis             (nonanoic acid; c9:0): 1, 8
- Fatty acid biosynthesis             (decanoic acid; c10:0): 1, 8
- Fatty acid biosynthesis         (undecanoic acid; c11:0): 1, 8
- Fatty acid biosynthesis         (dodecanoic acid; c12:0): 1, 8
- Fatty acid biosynthesis           (tridecanoic acid; c13:0): 1, 8
- Fatty acid biosynthesis       (tetradecanoic acid; c14:0): 1, 8
- Fatty acid biosynthesis     (pentadecanoic acid; c15:0): 1, 8
- Fatty acid biosynthesis     (pentadecenoic acid; c15:1): 1, 8
- Fatty acid biosynthesis      (hexadecanoic acid; c16:0): 1, 8
- Fatty acid biosynthesis      (hexadecenoic acid; c16:1): 1, 8
- Fatty acid biosynthesis     (heptadecanoic acid; c17:0): 1, 8
- Fatty acid biosynthesis     (heptadecenoic acid; c17:1): 1, 8
- Fatty acid biosynthesis      (octadecanoic acid; c18:0): 1, 8
- Fatty acid biosynthesis      (octadecenoic acid; c18:1): 1, 8
- Fatty acid biosynthesis     (nonadecanoic acid; c19:0): 1, 8
- Fatty acid biosynthesis     (nonadecenoic acid; c19:1): 1, 8
- Fatty acid biosynthesis          (eicosanoic acid; c20:0): 1, 8
- Fatty acid metabolism           (decanoic acid; c10:0): 1, 24
- Fatty acid metabolism           (dodecanoic acid; c12:0): 1, 24
- Fatty acid metabolism        (tetradecanoic acid; c14:0): 1, 24
- Fatty acid metabolism      (pentadecanoic acid; c15:0): 1, 24
- Fatty acid metabolism       (hexadecanoic acid; c16:0): 1, 24
- Fatty acid metabolism       (hexadecenoic acid; c16:1): 1, 24
- Fatty acid metabolism       (heptadecanoic acid; c17:0): 1, 24
- Fatty acid metabolism       (heptadecenoic acid; c17:1): 1, 24
- Fatty acid metabolism        (octadecanoic acid; c18:0): 1, 24
- Fatty acid metabolism        (octadecenoic acid; c18:1): 1, 24
- Intracellular source/sink: 1, 0

Biomass reaction BIOMASS__3: 46 ATP C10H12N5O13P3 + 0.03 Cav c + 0.02 Lipids c + 0.005 Lps c + 0.027 Peptido + 0.04 Phospholipid c + 0.6 protein + 0.19 RNA c => 46 ADP C10H12N5O10P2 + Biomass: total + 46 Phosphate